Pathway: Metabolic pathways - Kribbella flavida (part 5 of 9)
KEGG pathway kfl01100
Organism: Kribbella flavida (Prokaryotes > Bacteria > Actinomycetota > Kribbella)
Derived from the reference map by orthology, which does not show that the pathway is active here.

Isoleucine biosynthesis, pyruvate => 2-oxobutanoate (module M00535, partly present)
Step 4: D-erythro-3-Methylmalate <=> 2-Oxobutanoate. 2-Oxobutanoate + CO2 + NADH + H+ <=> D-erythro-3-Methylmalate + NAD+ (R00994, EC 1.1.1.85). Catalysed by 3-isopropylmalate dehydrogenase: Kfla_4881.

Betaine degradation, bacteria, betaine => pyruvate (module M00975, partly present)
Step 1: Betaine <=> N,N-Dimethylglycine. Reaction R13016. No gene is listed for this step.
Step 2: N,N-Dimethylglycine <=> Sarcosine. Reaction R01564 or R01565 or R13028. No gene is listed for this step.
Step 3: Sarcosine <=> Glycine. Sarcosine + H2O + Oxygen <=> Glycine + Formaldehyde + Hydrogen peroxide (R00610, EC 1.5.3.1). Catalysed by sarcosine oxidase: Kfla_3321.
Step 4: Glycine <=> L-Serine. Reaction R00945 (Kfla_3330), as in step 1 of module M00140.
Step 5: L-Serine <=> Pyruvate. L-Serine <=> Pyruvate + Ammonia (R00220, EC 4.3.1.17, 4.3.1.19). Catalysed by L-serine dehydratase: Kfla_6539; threonine dehydratase: Kfla_0271, Kfla_3519, Kfla_4436, Kfla_5627, Kfla_5822.

Thiamine salvage pathway, HMP/HET => TMP (module M00899, partly present)
Step 1: 5-(2-Hydroxyethyl)-4-methylthiazole <=> 4-Methyl-5-(2-phosphooxyethyl)thiazole. Reaction R04448. No gene is listed for this step.
Step 2: New starting compound: 4-Amino-5-hydroxymethyl-2-methylpyrimidine <=> 4-Amino-2-methyl-5-(phosphooxymethyl)pyrimidine. ATP + 4-Amino-5-hydroxymethyl-2-methylpyrimidine <=> ADP + 4-Amino-2-methyl-5-(phosphooxymethyl)pyrimidine (R03471, EC 2.7.1.49). Catalysed by hydroxymethylpyrimidine/phosphomethylpyrimidine kinase: Kfla_4825.
Step 3: 4-Amino-2-methyl-5-(phosphooxymethyl)pyrimidine <=> 4-Amino-5-hydroxymethyl-2-methylpyrimidine diphosphate. Reaction R04509 (Kfla_4825), as in step 7 of module M00895.
Step 4: 4-Amino-5-hydroxymethyl-2-methylpyrimidine diphosphate + 4-Methyl-5-(2-phosphooxyethyl)thiazole <=> Thiamin monophosphate. 4-Amino-5-hydroxymethyl-2-methylpyrimidine diphosphate + 4-Methyl-5-(2-phosphooxyethyl)thiazole <=> Diphosphate + Thiamin monophosphate (R03223, EC 2.5.1.3). Catalysed by thiamine-phosphate pyrophosphorylase: Kfla_2850.

Glycogen degradation, glycogen => glucose-6P (module M00855, partly present)
Step 1: Starch <=> D-Glucose 1-phosphate. Starch + Orthophosphate <=> Amylose + D-Glucose 1-phosphate (R02111, EC 2.4.1.1). Catalysed by glycogen phosphorylase: Kfla_4940; 4-alpha-glucanotransferase: Kfla_2240.
Step 2: D-Glucose 1-phosphate <=> D-Glucose 6-phosphate (R08639, EC 5.4.2.2). Catalysed by phosphoglucomutase: Kfla_4582.

Guanine ribonucleotide degradation, GMP => Urate (module M00959, partly present)
Step 1: GMP <=> Guanosine. GMP + H2O <=> Guanosine + Orthophosphate (R01227, EC 3.1.3.5). Catalysed by 5'-nucleotidase: Kfla_0971; 5'-nucleotidase: Kfla_5146; 5'/3'-nucleotidase: Kfla_1207, Kfla_3122.
Step 2: Guanosine <=> Guanine. Guanosine + Orthophosphate <=> Guanine + alpha-D-Ribose 1-phosphate (R02147, EC 2.4.2.1). Catalysed by purine-nucleoside phosphorylase: Kfla_5340; purine-nucleoside/S-methyl-5'-thioadenosine phosphorylase / adenosine deaminase: Kfla_2890.
Step 3: Guanine <=> Xanthine. Reaction R01676. No gene is listed for this step.
Step 4: Xanthine <=> Urate. Reaction R02103 or R02107. No gene is listed for this step.

UDP-MurNAc biosynthesis, anhMurNAc => UDP-MurNAc (module M00996, partly present)
Step 1: 1,6-Anhydro-N-acetyl-beta-muramate <=> N-Acetylmuramic acid 6-phosphate. ATP + 1,6-Anhydro-N-acetyl-beta-muramate + H2O <=> ADP + N-Acetylmuramic acid 6-phosphate (R12755, EC 2.7.1.170). Catalysed by anhydro-N-acetylmuramic acid kinase: Kfla_6831.
Step 2: N-Acetylmuramic acid 6-phosphate <=> N-Acetylmuramate. N-Acetylmuramic acid 6-phosphate + H2O <=> N-Acetylmuramate + Orthophosphate (R11785, EC 3.1.3.105). Catalysed by N-acetyl-D-muramate 6-phosphate phosphatase: Kfla_3853.
Step 3: N-Acetylmuramate <=> N-Acetylmuramic acid alpha-1-phosphate. Reaction R11024. No gene is listed for this step.
Step 4: N-Acetylmuramic acid alpha-1-phosphate <=> UDP-N-acetylmuramate. Reaction R11025. No gene is listed for this step.

Further reactions
Acetoacetyl-[acp] <=> (3R)-3-Hydroxybutanoyl-[acyl-carrier protein]. (3R)-3-Hydroxybutanoyl-[acyl-carrier protein] + NADP+ <=> Acetoacetyl-[acp] + NADPH + H+ (R04533, EC 1.1.1.100). Catalysed by 3-oxoacyl-[acyl-carrier protein] reductase: Kfla_0295, Kfla_0520, Kfla_0683, Kfla_1804, Kfla_2232, Kfla_2352, Kfla_2823, Kfla_3334, Kfla_3395, Kfla_3714, Kfla_3720, Kfla_4091, Kfla_5856, Kfla_6344, Kfla_6816.
But-2-enoyl-[acyl-carrier protein] <=> Butyryl-[acp]. Butyryl-[acp] + NAD+ <=> But-2-enoyl-[acyl-carrier protein] + NADH + H+ (R04429, EC 1.3.1.9). Catalysed by enoyl-[acyl-carrier protein] reductase / trans-2-enoyl-CoA reductase (NAD+): Kfla_5038.
Butyryl-[acp] + Malonyl-[acyl-carrier protein] <=> 3-Oxohexanoyl-[acp]. Butyryl-[acp] + Malonyl-[acyl-carrier protein] <=> 3-Oxohexanoyl-[acp] + CO2 + Acyl-carrier protein (R04952, EC 2.3.1.179). Catalysed by 3-oxoacyl-[acyl-carrier-protein] synthase II: Kfla_2565, Kfla_6067, Kfla_6070.
3-Oxohexanoyl-[acp] <=> (3R)-3-Hydroxyhexanoyl-[acyl-carrier protein]. (3R)-3-Hydroxyhexanoyl-[acyl-carrier protein] + NADP+ <=> 3-Oxohexanoyl-[acp] + NADPH + H+ (R04953, EC 1.1.1.100). Catalysed by 3-oxoacyl-[acyl-carrier protein] reductase: Kfla_0295, Kfla_0520, Kfla_0683, Kfla_1804, Kfla_2232, Kfla_2352, Kfla_2823, Kfla_3334, Kfla_3395, Kfla_3714, Kfla_3720, Kfla_4091, Kfla_5856, Kfla_6344, Kfla_6816.
trans-Hex-2-enoyl-[acp] <=> Hexanoyl-[acp]. Hexanoyl-[acp] + NAD+ <=> trans-Hex-2-enoyl-[acp] + NADH + H+ (R04955, EC 1.3.1.9). Catalysed by enoyl-[acyl-carrier protein] reductase / trans-2-enoyl-CoA reductase (NAD+): Kfla_5038.
Hexanoyl-[acp] + Malonyl-[acyl-carrier protein] <=> 3-Oxooctanoyl-[acp]. Hexanoyl-[acp] + Malonyl-[acyl-carrier protein] <=> 3-Oxooctanoyl-[acp] + CO2 + Acyl-carrier protein (R04957, EC 2.3.1.179). Catalysed by 3-oxoacyl-[acyl-carrier-protein] synthase II: Kfla_2565, Kfla_6067, Kfla_6070.
3-Oxooctanoyl-[acp] <=> (3R)-3-Hydroxyoctanoyl-[acyl-carrier protein]. (3R)-3-Hydroxyoctanoyl-[acyl-carrier protein] + NADP+ <=> 3-Oxooctanoyl-[acp] + NADPH + H+ (R04536, EC 1.1.1.100). Catalysed by 3-oxoacyl-[acyl-carrier protein] reductase: Kfla_0295, Kfla_0520, Kfla_0683, Kfla_1804, Kfla_2232, Kfla_2352, Kfla_2823, Kfla_3334, Kfla_3395, Kfla_3714, Kfla_3720, Kfla_4091, Kfla_5856, Kfla_6344, Kfla_6816.
trans-Oct-2-enoyl-[acp] <=> Octanoyl-[acp]. Octanoyl-[acp] + NAD+ <=> trans-Oct-2-enoyl-[acp] + NADH + H+ (R04958, EC 1.3.1.9). Catalysed by enoyl-[acyl-carrier protein] reductase / trans-2-enoyl-CoA reductase (NAD+): Kfla_5038.
Octanoyl-[acp] + Malonyl-[acyl-carrier protein] <=> 3-Oxodecanoyl-[acp]. Octanoyl-[acp] + Malonyl-[acyl-carrier protein] <=> 3-Oxodecanoyl-[acp] + CO2 + Acyl-carrier protein (R04960, EC 2.3.1.179). Catalysed by 3-oxoacyl-[acyl-carrier-protein] synthase II: Kfla_2565, Kfla_6067, Kfla_6070.
3-Oxodecanoyl-[acp] <=> (3R)-3-Hydroxydecanoyl-[acyl-carrier protein]. (3R)-3-Hydroxydecanoyl-[acyl-carrier protein] + NADP+ <=> 3-Oxodecanoyl-[acp] + NADPH (R04534, EC 1.1.1.100). Catalysed by 3-oxoacyl-[acyl-carrier protein] reductase: Kfla_0295, Kfla_0520, Kfla_0683, Kfla_1804, Kfla_2232, Kfla_2352, Kfla_2823, Kfla_3334, Kfla_3395, Kfla_3714, Kfla_3720, Kfla_4091, Kfla_5856, Kfla_6344, Kfla_6816.
trans-Dec-2-enoyl-[acp] <=> Decanoyl-[acp]. Decanoyl-[acp] + NAD+ <=> trans-Dec-2-enoyl-[acp] + NADH + H+ (R04961, EC 1.3.1.9). Catalysed by enoyl-[acyl-carrier protein] reductase / trans-2-enoyl-CoA reductase (NAD+): Kfla_5038.
Decanoyl-[acp] + Malonyl-[acyl-carrier protein] <=> 3-Oxododecanoyl-[acp]. Decanoyl-[acp] + Malonyl-[acyl-carrier protein] <=> 3-Oxododecanoyl-[acp] + CO2 + Acyl-carrier protein (R04963, EC 2.3.1.179). Catalysed by 3-oxoacyl-[acyl-carrier-protein] synthase II: Kfla_2565, Kfla_6067, Kfla_6070.
3-Oxododecanoyl-[acp] <=> (3R)-3-Hydroxydodecanoyl-[acyl-carrier protein]. (3R)-3-Hydroxydodecanoyl-[acyl-carrier protein] + NADP+ <=> 3-Oxododecanoyl-[acp] + NADPH + H+ (R04964, EC 1.1.1.100). Catalysed by 3-oxoacyl-[acyl-carrier protein] reductase: Kfla_0295, Kfla_0520, Kfla_0683, Kfla_1804, Kfla_2232, Kfla_2352, Kfla_2823, Kfla_3334, Kfla_3395, Kfla_3714, Kfla_3720, Kfla_4091, Kfla_5856, Kfla_6344, Kfla_6816.
trans-Dodec-2-enoyl-[acp] <=> Dodecanoyl-[acyl-carrier protein]. Dodecanoyl-[acyl-carrier protein] + NAD+ <=> trans-Dodec-2-enoyl-[acp] + NADH + H+ (R04724, EC 1.3.1.9). Catalysed by enoyl-[acyl-carrier protein] reductase / trans-2-enoyl-CoA reductase (NAD+): Kfla_5038.
Dodecanoyl-[acyl-carrier protein] + Malonyl-[acyl-carrier protein] <=> 3-Oxotetradecanoyl-[acp]. Dodecanoyl-[acyl-carrier protein] + Malonyl-[acyl-carrier protein] <=> 3-Oxotetradecanoyl-[acp] + CO2 + Acyl-carrier protein (R04726, EC 2.3.1.179). Catalysed by 3-oxoacyl-[acyl-carrier-protein] synthase II: Kfla_2565, Kfla_6067, Kfla_6070.
3-Oxotetradecanoyl-[acp] <=> (3R)-3-Hydroxytetradecanoyl-[acyl-carrier protein]. (3R)-3-Hydroxytetradecanoyl-[acyl-carrier protein] + NADP+ <=> 3-Oxotetradecanoyl-[acp] + NADPH + H+ (R04566, EC 1.1.1.100). Catalysed by 3-oxoacyl-[acyl-carrier protein] reductase: Kfla_0295, Kfla_0520, Kfla_0683, Kfla_1804, Kfla_2232, Kfla_2352, Kfla_2823, Kfla_3334, Kfla_3395, Kfla_3714, Kfla_3720, Kfla_4091, Kfla_5856, Kfla_6344, Kfla_6816.
trans-Tetradec-2-enoyl-[acp] <=> Tetradecanoyl-[acp]. Tetradecanoyl-[acp] + NAD+ <=> trans-Tetradec-2-enoyl-[acp] + NADH + H+ (R04966, EC 1.3.1.9). Catalysed by enoyl-[acyl-carrier protein] reductase / trans-2-enoyl-CoA reductase (NAD+): Kfla_5038.
Tetradecanoyl-[acp] + Malonyl-[acyl-carrier protein] <=> 3-Oxohexadecanoyl-[acp]. Tetradecanoyl-[acp] + Malonyl-[acyl-carrier protein] <=> 3-Oxohexadecanoyl-[acp] + CO2 + Acyl-carrier protein (R04968, EC 2.3.1.179). Catalysed by 3-oxoacyl-[acyl-carrier-protein] synthase II: Kfla_2565, Kfla_6067, Kfla_6070.
3-Oxohexadecanoyl-[acp] <=> (3R)-3-Hydroxypalmitoyl-[acyl-carrier protein]. (3R)-3-Hydroxypalmitoyl-[acyl-carrier protein] + NADP+ <=> 3-Oxohexadecanoyl-[acp] + NADPH + H+ (R04543, EC 1.1.1.100). Catalysed by 3-oxoacyl-[acyl-carrier protein] reductase: Kfla_0295, Kfla_0520, Kfla_0683, Kfla_1804, Kfla_2232, Kfla_2352, Kfla_2823, Kfla_3334, Kfla_3395, Kfla_3714, Kfla_3720, Kfla_4091, Kfla_5856, Kfla_6344, Kfla_6816.
trans-Hexadec-2-enoyl-[acp] <=> Hexadecanoyl-[acp]. Hexadecanoyl-[acp] + NAD+ <=> trans-Hexadec-2-enoyl-[acp] + NADH + H+ (R04969, EC 1.3.1.9). Catalysed by enoyl-[acyl-carrier protein] reductase / trans-2-enoyl-CoA reductase (NAD+): Kfla_5038.
(25R)-3alpha,7alpha,12alpha-Trihydroxy-5beta-cholestan-26-oyl-CoA <=> (25S)-3alpha,7alpha,12alpha-Trihydroxy-5beta-cholestan-26-oyl-CoA (R08734, EC 5.1.99.4). Catalysed by alpha-methylacyl-CoA racemase: Kfla_3689.
(25R)-3alpha,7alpha-Dihydroxy-5beta-cholestanoyl-CoA <=> (25S)-3alpha,7alpha-Dihydroxy-5beta-cholestanoyl-CoA (R08739, EC 5.1.99.4). Catalysed by alpha-methylacyl-CoA racemase: Kfla_3689.
3-Hydroxypropionyl-CoA <=> Propenoyl-CoA. 3-Hydroxypropionyl-CoA <=> Propenoyl-CoA + H2O (R03045, EC 4.2.1.17). Catalysed by enoyl-CoA hydratase: Kfla_4929; 3-hydroxyacyl-CoA dehydrogenase / enoyl-CoA hydratase / 3-hydroxybutyryl-CoA epimerase: Kfla_3678.
Long-chain trans-2-enoyl-[acyl-carrier protein] => Long-chain acyl-[acyl-carrier protein]. Long-chain acyl-[acyl-carrier protein] + NAD+ <=> Long-chain trans-2-enoyl-[acyl-carrier protein] + NADH + H+ (R13261, EC 1.3.1.118). Catalysed by meromycolic acid enoyl-[acyl-carrier protein] reductase: Kfla_3713.
Very-long-chain trans-2-enoyl-[acyl-carrier protein] => Very-long-chain acyl-[acyl-carrier protein]. Very-long-chain acyl-[acyl-carrier protein] + NAD+ <=> Very-long-chain trans-2-enoyl-[acyl-carrier protein] + NADH + H+ (R13265, EC 1.3.1.118). Catalysed by meromycolic acid enoyl-[acyl-carrier protein] reductase: Kfla_3713.
Ultra-long-chain mono-unsaturated trans-2-enoyl-[acyl-carrier protein] <=> Ultra-long-chain mono-unsaturated acyl-[acyl-carrier protein]. Ultra-long-chain mono-unsaturated acyl-[acyl-carrier protein] + NAD+ <=> Ultra-long-chain mono-unsaturated trans-2-enoyl-[acyl-carrier protein] + NADH + H+ (R13269, EC 1.3.1.118). Catalysed by meromycolic acid enoyl-[acyl-carrier protein] reductase: Kfla_3713.
Ultra-long-chain di-unsaturated trans-2-enoyl-[acyl-carrier protein] <=> Ultra-long-chain di-unsaturated acyl-[acyl-carrier protein]. Ultra-long-chain di-unsaturated acyl-[acyl-carrier protein] + NAD+ <=> Ultra-long-chain di-unsaturated trans-2-enoyl-[acyl-carrier protein] + NADH + H+ (R13273, EC 1.3.1.118). Catalysed by meromycolic acid enoyl-[acyl-carrier protein] reductase: Kfla_3713.
2-Hydroxymuconate semialdehyde <=> 2-Hydroxymuconate. 2-Hydroxymuconate semialdehyde + NAD+ + H2O <=> 2-Hydroxymuconate + NADH + H+ (R02762, EC 1.2.1.85). Catalysed by aminomuconate-semialdehyde/2-hydroxymuconate-6-semialdehyde dehydrogenase: Kfla_5493.
2-Hydroxymuconate <=> gamma-Oxalocrotonate (R03966, EC 5.3.2.6). Catalysed by 4-oxalocrotonate tautomerase: Kfla_4174.
2-Hydroxy-5-methyl-cis,cis-muconic semialdehyde <=> 2-Hydroxy-5-methyl-cis,cis-muconate. 2-Hydroxy-5-methyl-cis,cis-muconic semialdehyde + NAD+ + H2O <=> 2-Hydroxy-5-methyl-cis,cis-muconate + NADH + H+ (R05353, EC 1.2.1.85). Catalysed by aminomuconate-semialdehyde/2-hydroxymuconate-6-semialdehyde dehydrogenase: Kfla_5493.
2-Hydroxy-5-methyl-cis,cis-muconate <=> 2-Oxo-5-methyl-cis-muconate (R05389, EC 5.3.2.6). Catalysed by 4-oxalocrotonate tautomerase: Kfla_4174.
OPC8-CoA <=> trans-2-Enoyl-OPC8-CoA. OPC8-CoA + FAD <=> trans-2-Enoyl-OPC8-CoA + FADH2 (R07888, EC 1.3.3.6). Catalysed by acyl-CoA oxidase: Kfla_6493.
3-Oxo-OPC8-CoA <=> OPC6-CoA. OPC6-CoA + Acetyl-CoA <=> CoA + 3-Oxo-OPC8-CoA (R07891, EC 2.3.1.16). Catalysed by acetyl-CoA acyltransferase: Kfla_3735.
OPC6-CoA <=> trans-2-Enoyl-OPC6-CoA. OPC6-CoA + FAD <=> trans-2-Enoyl-OPC6-CoA + FADH2 (R07892, EC 1.3.3.6). Catalysed by acyl-CoA oxidase: Kfla_6493.
3-Oxo-OPC6-CoA <=> OPC4-CoA. OPC4-CoA + Acetyl-CoA <=> CoA + 3-Oxo-OPC6-CoA (R07895, EC 2.3.1.16). Catalysed by acetyl-CoA acyltransferase: Kfla_3735.
OPC4-CoA <=> trans-2-Enoyl-OPC4-CoA. OPC4-CoA + FAD <=> trans-2-Enoyl-OPC4-CoA + FADH2 (R07896, EC 1.3.3.6). Catalysed by acyl-CoA oxidase: Kfla_6493.
3-Oxo-OPC4-CoA <=> (+)-7-Isojasmonic acid CoA. (+)-7-Isojasmonic acid CoA + Acetyl-CoA <=> CoA + 3-Oxo-OPC4-CoA (R07899, EC 2.3.1.16). Catalysed by acetyl-CoA acyltransferase: Kfla_3735.
(2S)-Ethylmalonyl-CoA <=> (2R)-Ethylmalonyl-CoA (R09979, EC 5.1.99.1). Catalysed by methylmalonyl-CoA/ethylmalonyl-CoA epimerase: Kfla_4987.
(2R)-Ethylmalonyl-CoA <=> (2S)-Methylsuccinyl-CoA (R09292, EC 5.4.99.63). Catalysed by ethylmalonyl-CoA mutase: Kfla_5026.
2-Oxoglutarate <=> L-Glutamate. L-Glutamate + NADP+ + H2O <=> 2-Oxoglutarate + Ammonia + NADPH + H+ (R00248, EC 1.4.1.13). Catalysed by glutamate synthase (NADPH) large chain: Kfla_3074; glutamate synthase (NADPH) small chain: Kfla_3075.
D-Erythrose 4-phosphate + Glycerone phosphate <=> Sedoheptulose 1,7-bisphosphate. Sedoheptulose 1,7-bisphosphate <=> Glycerone phosphate + D-Erythrose 4-phosphate (R01829, EC 4.1.2.13). Catalysed by fructose-bisphosphate aldolase, class II: Kfla_5876, Kfla_6718.
5'-Methylthioadenosine <=> 5-Methylthio-D-ribose. 5'-Methylthioadenosine + H2O <=> Adenine + 5-Methylthio-D-ribose (R01401, EC 3.2.2.9). Catalysed by adenosylhomocysteine nucleosidase: Kfla_3018.
5'-Methylthioadenosine <=> S-Methyl-5-thio-D-ribose 1-phosphate. 5'-Methylthioadenosine + Orthophosphate <=> Adenine + S-Methyl-5-thio-D-ribose 1-phosphate (R01402, EC 2.4.2.28). Catalysed by purine-nucleoside/S-methyl-5'-thioadenosine phosphorylase / adenosine deaminase: Kfla_2890.
Cobalt-sirohydrochlorin <=> Cobalt-factor III. Cobalt-sirohydrochlorin + S-Adenosyl-L-methionine <=> Cobalt-factor III + S-Adenosyl-L-homocysteine (R05808, EC 2.1.1.151). Catalysed by precorrin-2 C20-methyltransferase / precorrin-3B C17-methyltransferase: Kfla_5084.
Cobalt-precorrin 4 <=> Cobalt-precorrin 5A. Cobalt-precorrin 4 + S-Adenosyl-L-methionine <=> Cobalt-precorrin 5A + S-Adenosyl-L-homocysteine (R05810, EC 2.1.1.271). Catalysed by precorrin-4/cobalt-precorrin-4 C11-methyltransferase: Kfla_5149.
Cobalt-precorrin 6 <=> Cobalt-dihydro-precorrin 6. Cobalt-precorrin 6 + NADH + H+ <=> Cobalt-dihydro-precorrin 6 + NAD+ (R05812, EC 1.3.1.106). Catalysed by precorrin-6A/cobalt-precorrin-6A reductase: Kfla_5148.
Cobalt-dihydro-precorrin 6 <=> Cobalt-precorrin 7. Cobalt-dihydro-precorrin 6 + S-Adenosyl-L-methionine <=> Cobalt-precorrin 7 + S-Adenosyl-L-homocysteine + CO2 (R07774, EC 2.1.1.196). Catalysed by precorrin-6B C5,15-methyltransferase / cobalt-precorrin-6B C5,C15-methyltransferase: Kfla_5150.
Cobalt-precorrin 7 <=> Cobalt-precorrin 8. Cobalt-precorrin 7 + S-Adenosyl-L-methionine <=> Cobalt-precorrin 8 + S-Adenosyl-L-homocysteine (R07775, EC 2.1.1.289). Catalysed by precorrin-6B C5,15-methyltransferase / cobalt-precorrin-6B C5,C15-methyltransferase: Kfla_5150.
Cobalt-precorrin 8 <=> Cobyrinate (R05814, EC 5.4.99.60). Catalysed by precorrin-8X/cobalt-precorrin-8 methylmutase: Kfla_5083.
Cobyrinate <=> Cob(II)yrinate a,c diamide. Cobyrinate + 2 L-Glutamine + 2 ATP + 2 H2O <=> Cob(II)yrinate a,c diamide + 2 L-Glutamate + 2 ADP + 2 Orthophosphate (R05815, EC 6.3.5.11). Catalysed by cobyrinic acid a,c-diamide synthase: Kfla_3127.
Phosphoenolpyruvate <=> Pyruvate. ATP + Pyruvate <=> ADP + Phosphoenolpyruvate (R00200, EC 2.7.1.40). Catalysed by pyruvate kinase: Kfla_3077.
Dolichyl phosphate D-mannose + [Protein]-L-serine <=> (Man)1 (Ser/Thr)1. Dolichyl phosphate D-mannose + [Protein]-L-serine <=> Dolichyl phosphate + G13027 (R07620, EC 2.4.1.109). Catalysed by dolichyl-phosphate-mannose-protein mannosyltransferase: Kfla_5735.
5-Oxopentanoate <=> Glutarate. 5-Oxopentanoate + NAD+ + H2O <=> Glutarate + NADH + H+ (R02401, EC 1.2.1.20). Catalysed by succinate-semialdehyde dehydrogenase / glutarate-semialdehyde dehydrogenase: Kfla_4233, Kfla_6021, Kfla_6525.
Glutaryl-CoA <=> Crotonoyl-CoA. Glutaryl-CoA + Electron-transferring flavoprotein <=> Crotonoyl-CoA + Reduced electron-transferring flavoprotein + CO2 (R02488, EC 1.3.8.6). Catalysed by glutaryl-CoA dehydrogenase: Kfla_3011.
L-2-Aminoadipate <=> 2-Oxoadipate. L-2-Aminoadipate + 2-Oxoglutarate <=> 2-Oxoadipate + L-Glutamate (R01939, EC 2.6.1.39). Catalysed by 2-aminoadipate transaminase: Kfla_7072.
D-Glycerate <=> 2-Phospho-D-glycerate. D-Glycerate + ATP <=> 2-Phospho-D-glycerate + ADP (R08572, EC 2.7.1.165). Catalysed by glycerate 2-kinase: Kfla_2767.
2-Phosphoglycolate <=> Glycolate. 2-Phosphoglycolate + H2O <=> Glycolate + Orthophosphate (R01334, EC 3.1.3.18). Catalysed by phosphoglycolate phosphatase: Kfla_6580.
Glycolate + Oxygen <=> Glyoxylate + Hydrogen peroxide (R00475, EC 1.1.3.15). Catalysed by glycolate dehydrogenase FAD-linked subunit: Kfla_1793, Kfla_6628.
Glyoxylate + L-Glutamate <=> 2-Oxoglutarate + Glycine. Glycine + 2-Oxoglutarate <=> Glyoxylate + L-Glutamate (R00372, EC 2.6.1.-). Catalysed by 2-aminoadipate transaminase: Kfla_7072.
Glyoxylate <=> Glycine. L-Alanine + Glyoxylate <=> Pyruvate + Glycine (R00369, EC 2.6.1.-). Catalysed by 2-aminoadipate transaminase: Kfla_7072.
Malonyl-[acp] methyl ester <=> 3-Ketoglutaryl-[acp] methyl ester. Malonyl-[acp] methyl ester + Malonyl-[acyl-carrier protein] <=> 3-Ketoglutaryl-[acp] methyl ester + CO2 + Acyl-carrier protein (R10115, EC 2.3.1.179). Catalysed by 3-oxoacyl-[acyl-carrier-protein] synthase II: Kfla_2565, Kfla_6067, Kfla_6070.
3-Ketoglutaryl-[acp] methyl ester <=> 3-Hydroxyglutaryl-[acp] methyl ester. 3-Ketoglutaryl-[acp] methyl ester + NADPH + H+ <=> 3-Hydroxyglutaryl-[acp] methyl ester + NADP+ (R10116, EC 1.1.1.100). Catalysed by 3-oxoacyl-[acyl-carrier protein] reductase: Kfla_0295, Kfla_0520, Kfla_0683, Kfla_1804, Kfla_2232, Kfla_2352, Kfla_2823, Kfla_3334, Kfla_3395, Kfla_3714, Kfla_3720, Kfla_4091, Kfla_5856, Kfla_6344, Kfla_6816.
Glutaryl-[acp] methyl ester <=> 3-Ketopimeloyl-[acp] methyl ester. Glutaryl-[acp] methyl ester + Malonyl-[acyl-carrier protein] <=> 3-Ketopimeloyl-[acp] methyl ester + CO2 + Acyl-carrier protein (R10119, EC 2.3.1.179). Catalysed by 3-oxoacyl-[acyl-carrier-protein] synthase II: Kfla_2565, Kfla_6067, Kfla_6070.
3-Ketopimeloyl-[acp] methyl ester <=> 3-Hydroxypimeloyl-[acp] methyl ester. 3-Ketopimeloyl-[acp] methyl ester + NADPH + H+ <=> 3-Hydroxypimeloyl-[acp] methyl ester + NADP+ (R10120, EC 1.1.1.100). Catalysed by 3-oxoacyl-[acyl-carrier protein] reductase: Kfla_0295, Kfla_0520, Kfla_0683, Kfla_1804, Kfla_2232, Kfla_2352, Kfla_2823, Kfla_3334, Kfla_3395, Kfla_3714, Kfla_3720, Kfla_4091, Kfla_5856, Kfla_6344, Kfla_6816.
2-Methoxy-6-all-trans-polyprenyl-1,4-benzoquinol <=> 5-Methoxy-2-methyl-3-(all-trans-polyprenyl)benzene-1,4-diol. S-Adenosyl-L-methionine + 2-Methoxy-6-all-trans-polyprenyl-1,4-benzoquinol <=> S-Adenosyl-L-homocysteine + 5-Methoxy-2-methyl-3-(all-trans-polyprenyl)benzene-1,4-diol (R09737, EC 2.1.1.201). Catalysed by demethylmenaquinone methyltransferase / 2-methoxy-6-polyprenyl-1,4-benzoquinol methylase: Kfla_6300.
UDP-glucose <=> UDP-glucuronate. UDP-glucose + H2O + 2 NAD+ <=> UDP-glucuronate + 2 NADH + 2 H+ (R00286, EC 1.1.1.22). Catalysed by UDPglucose 6-dehydrogenase: Kfla_1451.
D-Xylulose <=> D-Xylulose 5-phosphate. ATP + D-Xylulose <=> ADP + D-Xylulose 5-phosphate (R01639, EC 2.7.1.17). Catalysed by xylulokinase: Kfla_0657, Kfla_1362.
trans-Cinnamate <=> cis-3-(3-Carboxyethenyl)-3,5-cyclohexadiene-1,2-diol. trans-Cinnamate + Oxygen + NADH + H+ <=> cis-3-(3-Carboxyethenyl)-3,5-cyclohexadiene-1,2-diol + NAD+ (R06783, EC 1.14.12.19). Catalysed by 3-phenylpropionate/trans-cinnamate dioxygenase ferredoxin reductase component: Kfla_2507; 3-phenylpropionate/trans-cinnamate dioxygenase ferredoxin component: Kfla_3280.
trans-3-Hydroxycinnamate <=> trans-2,3-Dihydroxycinnamate. trans-3-Hydroxycinnamate + Oxygen + NADH + H+ <=> trans-2,3-Dihydroxycinnamate + H2O + NAD+ (R06787, EC 1.14.13.127). Catalysed by 3-(3-hydroxy-phenyl)propionate hydroxylase: Kfla_3146.
2,5-Diamino-6-(5-phospho-D-ribosylamino)pyrimidin-4(3H)-one <=> 2,5-Diamino-6-(5-phospho-D-ribitylamino)pyrimidin-4(3H)-one. 2,5-Diamino-6-(5-phospho-D-ribosylamino)pyrimidin-4(3H)-one + NADH + H+ <=> 2,5-Diamino-6-(5-phospho-D-ribitylamino)pyrimidin-4(3H)-one + NAD+ (R09375, EC 1.1.1.302). Catalysed by 2,5-diamino-6-(ribosylamino)-4(3H)-pyrimidinone 5'-phosphate reductase: Kfla_2502.
(Z)-But-2-ene-1,2,3-tricarboxylate <=> (2S,3R)-3-Hydroxybutane-1,2,3-tricarboxylate. (2S,3R)-3-Hydroxybutane-1,2,3-tricarboxylate <=> (Z)-But-2-ene-1,2,3-tricarboxylate + H2O (R04425, EC 4.2.1.99). Catalysed by aconitate hydratase A / 2-methylisocitrate dehydratase: Kfla_3756.
L-Galactose <=> L-Galactono-1,4-lactone. L-Galactose + NAD+ <=> L-Galactono-1,4-lactone + NADH + H+ (R07675, EC 1.1.1.122). Catalysed by D-threo-aldose 1-dehydrogenase: Kfla_3316, Kfla_5175.
Isopenicillin N <=> Penicillin N (R04147, EC 5.1.1.17). Catalysed by isopenicillin-N epimerase: Kfla_3594.
Oxaloacetate <=> L-Aspartate. L-Aspartate + 2-Oxoglutarate <=> Oxaloacetate + L-Glutamate (R00355, EC 2.6.1.1). Catalysed by aspartate aminotransferase: Kfla_6172.
5,10-Methylenetetrahydromethanopterin <=> 5-Methyl-5,6,7,8-tetrahydromethanopterin. 5,10-Methylenetetrahydromethanopterin + Reduced coenzyme F420 <=> 5-Methyl-5,6,7,8-tetrahydromethanopterin + Coenzyme F420 (R04464, EC 1.5.98.2). Catalysed by 5,10-methylenetetrahydromethanopterin reductase: Kfla_5429.
(6Z,9Z,12Z,15Z,18Z,21Z)-Tetracosahexaenoyl-CoA => (2E,6Z,9Z,12Z,15Z,18Z,21Z)-Tetracosaheptaenoyl-CoA. (6Z,9Z,12Z,15Z,18Z,21Z)-Tetracosahexaenoyl-CoA + Oxygen <=> (2E,6Z,9Z,12Z,15Z,18Z,21Z)-Tetracosaheptaenoyl-CoA + Hydrogen peroxide (R07934, EC 1.3.3.6). Catalysed by acyl-CoA oxidase: Kfla_6493.
(6Z,9Z,12Z,15Z,18Z)-Tetracosapentaenoyl-CoA => (2E,6Z,9Z,12Z,15Z,18Z)-Tetracosahexaenoyl-CoA. (6Z,9Z,12Z,15Z,18Z)-Tetracosapentaenoyl-CoA + Oxygen <=> (2E,6Z,9Z,12Z,15Z,18Z)-Tetracosahexaenoyl-CoA + Hydrogen peroxide (R07950, EC 1.3.3.6). Catalysed by acyl-CoA oxidase: Kfla_6493.
N-Acetyl-L-citrulline <=> L-Citrulline. N-Acetyl-L-citrulline + H2O <=> Acetate + L-Citrulline (R09107, EC 3.5.1.16). Catalysed by acetylornithine deacetylase: Kfla_2769, Kfla_5222.
Anthraniloyl-CoA <=> 2-Methylquinolin-4-ol. Anthraniloyl-CoA + 2 Malonyl-CoA <=> 2-Methylquinolin-4-ol + 3 CO2 + 3 CoA (R12049, EC 2.3.1.-). Catalysed by acyl carrier protein: Kfla_0518, Kfla_2566, Kfla_6072.
Indoleglycerol phosphate <=> Indole. Indoleglycerol phosphate <=> Indole + D-Glyceraldehyde 3-phosphate (R02340, EC 4.2.1.20). Catalysed by tryptophan synthase alpha chain: Kfla_3067; tryptophan synthase beta chain: Kfla_3066; tryptophan synthase beta chain: Kfla_6176.
Acetate <=> Acetyl-CoA. ATP + Acetate + CoA <=> AMP + Diphosphate + Acetyl-CoA (R00235, EC 6.2.1.1). Catalysed by acetyl-CoA synthetase: Kfla_0472, Kfla_3463.
L-Gulonate <=> L-Gulono-1,4-lactone. L-Gulono-1,4-lactone + H2O <=> L-Gulonate (R02933, EC 3.1.1.17). Catalysed by gluconolactonase: Kfla_1402.
5,10-Methylenetetrahydrofolate <=> 5-Methyltetrahydrofolate. 5-Methyltetrahydrofolate + NAD+ <=> 5,10-Methylenetetrahydrofolate + NADH + H+ (R07168, EC 1.5.1.54). Catalysed by methylenetetrahydrofolate reductase (NADH): Kfla_2858.
2-Oxo-3-hydroxy-4-phosphobutanoate <=> O-Phospho-4-hydroxy-L-threonine. O-Phospho-4-hydroxy-L-threonine + 2-Oxoglutarate <=> 2-Oxo-3-hydroxy-4-phosphobutanoate + L-Glutamate (R05085, EC 2.6.1.52). Catalysed by phosphoserine aminotransferase: Kfla_5896.
Pyridoxine phosphate <=> Pyridoxal phosphate. Pyridoxine phosphate + Oxygen <=> Hydrogen peroxide + Pyridoxal phosphate (R00278, EC 1.4.3.5). Catalysed by pyridoxamine 5'-phosphate oxidase: Kfla_5889.
L-4-Hydroxyphenylglycine + L-Arginine + L-Serine <=> Nocardicin G. 5 ATP + 3 L-4-Hydroxyphenylglycine + L-Arginine + L-Serine + H2O <=> 5 AMP + 5 Diphosphate + Nocardicin G + L-4-Hydroxyphenylglycyl-L-arginine (R10880). Catalysed by MbtH protein: Kfla_4109.
Thiamin monophosphate <=> Thiamine. Thiamin monophosphate + H2O <=> Thiamine + Orthophosphate (R02135, EC 3.1.3.100). Catalysed by ribosome biogenesis GTPase / thiamine phosphate phosphatase: Kfla_3333, Kfla_5226.
L-Tryptophan <=> Tryptamine. L-Tryptophan <=> Tryptamine + CO2 (R00685, EC 4.1.1.105, 4.1.1.28). Catalysed by aromatic-L-amino-acid/L-tryptophan decarboxylase: Kfla_4019.
UDP-N-acetyl-alpha-D-glucosamine <=> UDP-2-acetamido-2,6-dideoxy-beta-L-arabino-hexos-4-ulose. UDP-N-acetyl-alpha-D-glucosamine <=> UDP-2-acetamido-2,6-dideoxy-beta-L-arabino-hexos-4-ulose + H2O (R09697, EC 4.2.1.115). Catalysed by UDP-N-acetylglucosamine 4,6-dehydratase: Kfla_0489, Kfla_0497.
2-trans,6-trans-Farnesal <=> Farnesoic acid. 2-trans,6-trans-Farnesal + NAD+ + H2O <=> Farnesoic acid + NADH + H+ (R08146, EC 1.2.1.3). Catalysed by aldehyde dehydrogenase (NAD+): Kfla_1385.
(S)-Malate <=> Glyoxylate. (S)-Malate + CoA <=> Acetyl-CoA + H2O + Glyoxylate (R00472, EC 2.3.3.9). Catalysed by malate synthase: Kfla_0722.
L-Threonine <=> 2-Oxobutanoate. L-Threonine <=> 2-Oxobutanoate + Ammonia (R00996, EC 4.3.1.19). Catalysed by threonine dehydratase: Kfla_0271, Kfla_3519, Kfla_4436, Kfla_5627, Kfla_5822.
(Gal)1 (GlcNAc)2 (S)1 <=> (Gal)1 (GlcNAc)1 (S)1. G13074 + H2O <=> G01391 + N-Acetyl-D-glucosamine (R07809, EC 3.2.1.52). Catalysed by hexosaminidase: Kfla_3660, Kfla_4499, Kfla_6413.
(Gal)1 (GlcNAc)2 (S)2 <=> (Gal)1 (GlcNAc)1 (S)1. G13073 + H2O <=> G01391 + N-Acetyl-D-glucosamine 6-sulfate (R07810, EC 3.2.1.52). Catalysed by hexosaminidase: Kfla_3660, Kfla_4499, Kfla_6413.
S-Adenosyl-L-homocysteine <=> S-Ribosyl-L-homocysteine. S-Adenosyl-L-homocysteine + H2O <=> S-Ribosyl-L-homocysteine + Adenine (R00194, EC 3.2.2.9). Catalysed by adenosylhomocysteine nucleosidase: Kfla_3018.
L-Cystathionine <=> L-Cysteine. L-Cystathionine + H2O <=> L-Cysteine + Ammonia + 2-Oxobutanoate (R01001, EC 4.4.1.1). Catalysed by cystathionine gamma-lyase: Kfla_4026.
L-Tyrosine <=> Tyramine. L-Tyrosine <=> Tyramine + CO2 (R00736, EC 4.1.1.28). Catalysed by aromatic-L-amino-acid/L-tryptophan decarboxylase: Kfla_4019.
6-Amino-6-deoxyfutalosine <=> Futalosine. 6-Amino-6-deoxyfutalosine + H2O <=> Futalosine + Ammonia (R10695, EC 3.5.4.40). Catalysed by aminodeoxyfutalosine deaminase: Kfla_5057.
